Selenocompound metabolism in Pyramidobacter piscolens (metagenomic species pangenome msp_0409)
Subsystem of Gut microbiome atlas model msp_0409, a genome-scale metabolic model of Pyramidobacter piscolens (metagenomic species pangenome msp_0409). It holds 7 reactions.
The model file names no subsystems; reactions are grouped by the subsystem or pathway that their identifiers have in BiGG, VMH, KEGG or MetaCyc, so a group may be only a fragment of its pathway.

1. Selenomethionine methanethiol-lyase (deaminating), EC 4.4.1.11
   H2O + Selenomethionine ⇌ NH3 + 2-Oxobutyrate + Methaneselenol  (cytosol)

2. O-Succinyl-L-homoserine succinate-lyase (adding cysteine), EC 2.5.1.48
   Selenocysteine + O-Succinylhomoserine ⇌ Succinate + H+ + Selenocystathionine  (cytosol)

3. Selenocystathionine L-homocysteine-lyase (deaminating), EC 4.4.1.8
   H2O + Selenocystathionine → NH3 + Pyruvate + Selenohomocysteine  (cytosol)

4. O-Phosphorylhomoserine succinate-lyase (adding cysteine), EC 2.5.1.48
   Selenocysteine + O-Phosphorylhomoserine ⇌ Phosphate + H+ + Selenocystathionine  (cytosol)

5. Hydrogen selenide:NADP+ oxidoreductase, EC 1.8.1.-
   3 NADPH + 3 H+ + Selenite → 3 H2O + 3 NADP + Selenide  (cytosol)

6. ATP:selenide, water phosphotransferase, EC 2.7.9.3
   H2O + ATP + Selenide ⇌ Phosphate + AMP + 2 H+ + Selenophosphate  (cytosol)

7. selenocysteine synthase, EC 2.9.1.1
   2 H+ + Selenophosphate + L-Seryl-tRNA(Sec) ⇌ Phosphate + L-Selenocysteinyl-tRNA(Sec)  (cytosol)